Purine synthesis in Salmonella enterica subsp enterica serovar Heidelberg str CFSAN00325
Subsystem of AGORA2 Salmonella enterica subsp enterica serovar Heidelberg str CFSAN00325, a genome-scale metabolic model of Salmonella enterica subsp enterica serovar Heidelberg str CFSAN00325, version 2.01. It holds 13 reactions and 11 genes.

1. adenylsuccinate lyase, EC 4.3.2.2
   N6-(1,2-Dicarboxyethyl)-AMP <=> AMP + Fumarate  (cytosol)
   Genes: CFSAN00325_RS26005

2. adenylosuccinate lyase, EC 4.3.2.2
   (S)-2-[5-Amino-1-(5-phospho-D-ribosyl)imidazole-4-carboxamido]succinate <=> 5-Amino-1-(5-Phospho-D-ribosyl)imidazole-4-carboxamide + Fumarate  (cytosol)
   Genes: CFSAN00325_RS26005

3. Phosphoribosylaminoimidazolecarboxamide Formyltransferase, EC 2.1.2.3
   10-Formyltetrahydrofolate + 5-Amino-1-(5-Phospho-D-ribosyl)imidazole-4-carboxamide <=> 5-Formamido-1-(5-phospho-D-ribosyl)imidazole-4-carboxamide + 5,6,7,8-Tetrahydrofolate  (cytosol)
   Genes: 1182167.3.530_12.peg

4. IMP Cyclohydrolase, EC 2.1.2.3, 3.5.4.10
   H2O + IMP <=> 5-Formamido-1-(5-phospho-D-ribosyl)imidazole-4-carboxamide  (cytosol)
   Genes: 1182167.3.530_12.peg

5. Glutamine Phosphoribosyldiphosphate Amidotransferase, EC 2.4.2.14
   L-glutamine + H2O + 5-Phospho-alpha-D-ribose 1-diphosphate => L-glutamate + Diphosphate + 5-Phospho-beta-D-ribosylamine  (cytosol)
   Genes: 1182167.3.1878.peg

6. phosphoribosylglycinamide synthetase, EC 6.3.4.13
   ATP + Glycine + 5-Phospho-beta-D-ribosylamine => ADP + N1-(5-Phospho-D-ribosyl)glycinamide + H+ + phosphate  (cytosol)
   Genes: 1182167.3.529.peg

7. phosphoribosylglycinamide formyltransferase, irreversible, EC 2.1.2.2
   10-Formyltetrahydrofolate + N1-(5-Phospho-D-ribosyl)glycinamide => N2-Formyl-N1-(5-phospho-D-ribosyl)glycinamide + H+ + 5,6,7,8-Tetrahydrofolate  (cytosol)
   Genes: 1182167.3.217_3.peg

8. Phosphoribosylformylglycinamidine Synthase, EC 6.3.5.3
   ATP + N2-Formyl-N1-(5-phospho-D-ribosyl)glycinamide + L-glutamine + H2O => ADP + 2-(Formamido)-N1-(5-phospho-D-ribosyl)acetamidine + L-glutamate + H+ + phosphate  (cytosol)
   Genes: 1182167.3.571_5_6.peg or 1182167.3.571_5_6.peg

9. phosphoribosylaminoimidazole synthase, EC 6.3.3.1
   ATP + 2-(Formamido)-N1-(5-phospho-D-ribosyl)acetamidine => ADP + 5-amino-1-(5-phospho-D-ribosyl)imidazole + 2 H+ + phosphate  (cytosol)
   Genes: 1182167.3.216_8.peg

10. Phosphoribosylaminoimidazole carboxylase, EC 4.1.1.21
   5-amino-1-(5-phospho-D-ribosyl)imidazole + ATP + Bicarbonate => 5-amino-1-(5-phospho-D-ribosyl)imidazole-4-carboxylate + ADP + H+ + phosphate  (cytosol)
   Genes: 1182167.3.4401_9.peg

11. phosphoribosylaminoimidazolesuccinocarboxamide synthase, EC 6.3.2.6
   5-amino-1-(5-phospho-D-ribosyl)imidazole-4-carboxylate + L-aspartate + ATP => (S)-2-[5-Amino-1-(5-phospho-D-ribosyl)imidazole-4-carboxamido]succinate + ADP + H+ + phosphate  (cytosol)
   Genes: 1182167.3.203_10.peg

12. GAR transformylase-T, EC 2.1.2.-
   ATP + Formate + N1-(5-Phospho-D-ribosyl)glycinamide => ADP + N2-Formyl-N1-(5-phospho-D-ribosyl)glycinamide + H+ + phosphate  (cytosol)
   Genes: CFSAN00325_RS31825

13. Insosine Kinase, EC 2.7.1.73
   ATP + Inosine => ADP + H+ + IMP  (cytosol)
   Genes: CFSAN00325_RS44885

Genes: CFSAN00325_RS26005, 1182167.3.530_12.peg, 1182167.3.4401_9.peg, 1182167.3.217_3.peg, CFSAN00325_RS31825, 1182167.3.1878.peg, CFSAN00325_RS44885, 1182167.3.529.peg, 1182167.3.216_8.peg, 1182167.3.203_10.peg, 1182167.3.571_5_6.peg